iECs_1301_b (domvie/RobustQ): Transport, Outer Membrane
Organism: an organism or community that the file does not name
20 reactions and 11 genes.

- aerobactin minus Fe3 [periplasm] + H+ [periplasm] → H+ [cytoplasm] + aerobactin minus Fe3 [extracellular]. aerobactin secretion (to extracellular), no gene assigned.
- Aerobactin [extracellular] + H+ [periplasm] → Aerobactin [periplasm] + H+ [cytoplasm]. aerobactin transport via ton system (extracellular), no gene assigned.
- Chloramphenicol [periplasm] + H+ [periplasm] → H+ [cytoplasm] + Chloramphenicol [extracellular]. Chloramphenicol transport via TolC system, encoded by ECs0516 and ECs3332 and ECs3923.
- coprogen [extracellular] + H+ [periplasm] → H+ [cytoplasm] + coprogen [periplasm]. Coprogen transport via ton system (extracellular), encoded by ECs1480 and (ECs1752 and ECs3889 and ECs3890).
- doxorubicin [periplasm] + H+ [periplasm] → doxorubicin [extracellular] + H+ [cytoplasm]. Doxorubicin transport via TolC system, encoded by ECs0516 and ECs3332 and ECs3923.
- Fe(III)hydroxamate [extracellular] + H+ [periplasm] → Fe(III)hydroxamate [periplasm] + H+ [cytoplasm]. Fe(III)hydroxamine transport via ton system (extracellular), encoded by ECs0154 and (ECs1752 and ECs3889 and ECs3890).
- Ferrichrome [extracellular] + H+ [periplasm] → H+ [cytoplasm] + Ferrichrome [periplasm]. ferrichrome transport via ton system (extracellular), encoded by ECs0154 and (ECs1752 and ECs3889 and ECs3890).
- Fe-enterobactin [extracellular] + H+ [periplasm] → Fe-enterobactin [periplasm] + H+ [cytoplasm]. Fe-enterobactin transport via ton system (extracellular), encoded by ECs0623 and (ECs1752 and ECs3889 and ECs3890).
- H+ [periplasm] + ferroxamine [extracellular] → ferroxamine [periplasm] + H+ [cytoplasm]. ferroxamine transport via ton system (extracellular), encoded by ECs0154 and (ECs1752 and ECs3889 and ECs3890).
- fusidic acid [periplasm] + H+ [periplasm] → fusidic acid [extracellular] + H+ [cytoplasm]. Fusidic acid transport via TolC system, encoded by ECs0516 and ECs3332 and ECs3923.
- D-Glucose [extracellular] → D-Glucose [periplasm]. D-glucose transport via diffusion (extracellular to periplasm) irreversible, encoded by ECs5019.
- Guanine [periplasm] ⇌ Guanine [extracellular]. Guanine transport via diffusion (extracellular to periplasm), encoded by ECs0464.
- minocycline [periplasm] + H+ [periplasm] → minocycline [extracellular] + H+ [cytoplasm]. Minocycline transport via TolC system, encoded by ECs0516 and ECs3332 and ECs3923.
- Protoheme [periplasm] → Protoheme [extracellular]. protoheme transport irreversible out via diffusion (periplasm to extracellular), no gene assigned.
- tetracycline [periplasm] + H+ [periplasm] → H+ [cytoplasm] + tetracycline [extracellular]. Tetracycline transport via TolC system, encoded by ECs0516 and ECs3332 and ECs3923.
- Uridine [periplasm] ⇌ Uridine [extracellular]. uridine transport via diffusion (extracellular to periplasm), encoded by ECs0464.
- novobiocin [extracellular] ⇌ novobiocin [periplasm]. Novobiocin transport via diffusion (extracellular to periplasm), spontaneous (no gene).
- novobiocin [periplasm] + H+ [periplasm] → novobiocin [extracellular] + H+ [cytoplasm]. Novobiocin transport via TolC system, encoded by ECs0516 and ECs3332 and ECs3923.
- rifampin [extracellular] ⇌ rifampin [periplasm]. Rifampin transport via diffusion (extracellular to periplasm), spontaneous (no gene).
- rifampin [periplasm] + H+ [periplasm] → H+ [cytoplasm] + rifampin [extracellular]. Rifampin transport via TolC system, encoded by ECs0516 and ECs3332 and ECs3923.